Pathway: Sesquiterpenoid and triterpenoid biosynthesis - Synechocystis sp. PCC 6803 PCC-P
KEGG pathway syq00909
Organism: Synechocystis sp. PCC 6803 PCC-P (Prokaryotes > Bacteria > Cyanobacteriota > Synechocystis)
Derived from the reference map by orthology, which does not show that the pathway is active here.
Class: Metabolism > Metabolism of terpenoids and polyketides

## Reactions
- trans,trans-Farnesyl diphosphate => Presqualene diphosphate. 2 trans,trans-Farnesyl diphosphate <=> Diphosphate + Presqualene diphosphate (R00702, EC 2.5.1.21). Catalysed by farnesyl-diphosphate farnesyltransferase: sll0513 (SYNPCCP_2855).
- Presqualene diphosphate => Squalene. Presqualene diphosphate + NADPH + H+ <=> Diphosphate + Squalene + NADP+ (R02872, EC 2.5.1.21). Catalysed by farnesyl-diphosphate farnesyltransferase: sll0513.
- Squalene <=> Diploptene (R07322, EC 5.4.99.17). Catalysed by squalene-hopene/tetraprenyl-beta-curcumene cyclase: shc (SYNPCCP_1401).
- Squalene => Diplopterol. Squalene + H2O <=> Diplopterol (R07323, EC 4.2.1.129). Catalysed by squalene-hopene/tetraprenyl-beta-curcumene cyclase: shc.
